Arginine and proline metabolism in Blautia torques ERR1203943
Subsystem of AGORA2 Blautia torques ERR1203943, a genome-scale metabolic model of Blautia torques ERR1203943, version 2.01. It holds 14 reactions and 15 genes.

- 5-Deoxyadenosine + H2O => 5-deoxyribose + Adenine in the cytosol. 5-deoxyadenosine nuclosidase, no gene assigned.
- N(2)-acetyl-L-ornithine + 2-Oxoglutarate <=> 2-acetamido-5-oxopentanoate + L-glutamate in the cytosol. acetylornithine transaminase (EC 2.6.1.11), encoded by ERR1203943.contigs.RAST.CDS.1456.
- ATP + L-glutamate => ADP + L-Glutamate 5-phosphate in the cytosol. glutamate 5-kinase (EC 2.7.2.11), encoded by ERR1203943.contigs.RAST.CDS.2349.
- L-Glutamate 5-phosphate + H+ + NADPH <=> L-Glutamate 5-semialdehyde + NADP+ + phosphate in the cytosol. Glutamate-5-semialdehyde dehydrogenase, reversible (EC 1.2.1.41), encoded by ERR1203943.contigs.RAST.CDS.1372.
- N(2)-acetyl-L-ornithine + L-glutamate <=> N-acetyl-L-glutamate(2-) + Ornithine in the cytosol. ornithine transacetylase (EC 2.3.1.35), encoded by ERR1203943.contigs.RAST.CDS.1458.
- N-acetyl-L-glutamate(2-) + ATP => N-acetyl-L-gamma-glutamyl phosphate(3-) + ADP in the cytosol. acetylglutamate kinase (EC 2.7.2.8), encoded by ERR1203943.contigs.RAST.CDS.1457.
- S-Adenosyl-L-methionine + H+ => S-Adenosylmethioninamine + CO2 in the cytosol. Adenosylmethionine Decarboxylase (EC 4.1.1.50), no gene assigned.
- L-arginine + H+ => agmatinium(2+) + CO2 in the cytosol. arginine decarboxylase (EC 4.1.1.19), encoded by ERR1203943.contigs.RAST.CDS.253 or ERR1203943.contigs.RAST.CDS.670.
- agmatinium(2+) + H2O => Putrescine + Urea in the cytosol. agmatinase (EC 3.5.3.11), encoded by ERR1203943.contigs.RAST.CDS.255.
- ATP + CO2 + Ammonium => ADP + Carbamoyl phosphate + 2 H+ in the cytosol. Carbamate kinase, encoded by ERR1203943.contigs.RAST.CDS.1937 or ERR1203943.contigs.RAST.CDS.389.
- 2-Oxoglutarate + erythro-4-hydroxy-L-glutamate(1-) => 4-hydroxy-2-oxoglutarate(2-) + L-glutamate in the cytosol. L-Erythro-4-Hydroxyglutamate:2-Oxoglutarate Aminotransferase (EC 2.6.1.1), encoded by ERR1203943.contigs.RAST.CDS.2299 or ERR1203943.contigs.RAST.CDS.764.
- 5-Methylthioadenosine + H2O => 5-Methylthio-D-ribose + Adenine in the cytosol. methylthioadenosine nucleosidase (EC 3.2.2.16), encoded by (ERR1203943.contigs.RAST.CDS.2395 or ERR1203943.contigs.RAST.CDS.2407) and (ERR1203943.contigs.RAST.CDS.2395 or ERR1203943.contigs.RAST.CDS.2407).
- NADP+ + L-proline <=> 1-Pyrroline-5-carboxylate + 2 H+ + NADPH in the cytosol. L-ProlineNADP+ 5-oxidoreductase (EC 1.5.1.2), encoded by ERR1203943.contigs.RAST.CDS.483.
- NAD+ + L-proline => 1-Pyrroline-5-carboxylate + 2 H+ + NADH in the cytosol. L-ProlineNAD+ 5-Oxidoreductase (EC 1.5.1.2, 1.5.99.8), encoded by ERR1203943.contigs.RAST.CDS.483.